al2.chip9-batch8.240401_constrained (YahyaFarooqi/AntiGEM): genome-scale metabolic model of Bacillus subtilis subsp. subtilis str. 168
File al2.chip9-batch8.240401_constrained.xml in the GitHub repository YahyaFarooqi/AntiGEM.

The model has 351 reactions, 356 metabolites and 358 genes. Metabolites by compartment: cytosol 333, extracellular space 23.
The model file names no subsystems; reactions are grouped by the subsystem or pathway that their identifiers have in BiGG, VMH, KEGG or MetaCyc, so a group may be only a fragment of its pathway.

Subsystems (reactions, genes):
- Nucleotide Salvage Pathway: 29, 21
- Lipids: 28, 21
- Cofactor and Prosthetic Group Biosynthesis: 24, 24
- Exchange and demand reactions: 17, 0
- Membrane Lipid Metabolism: 17, 10
- Cell Envelope Biosynthesis: 17, 18
- Purine and Pyrimidine Biosynthesis: 16, 15
- Valine, leucine, and isoleucine metabolism: 15, 14
- Transport: 12, 26
- Tyrosine, Tryptophan, and Phenylalanine Metabolism: 12, 13
- Glycolysis / Gluconeogenesis: 10, 14
- Arginine and proline metabolism: 10, 15
- Transport, extracellular: 9, 6
- Amino acids and related molecules: 9, 10
- Threonine and Lysine Metabolism: 9, 11
- Cell wall: 9, 13
- Folate Metabolism: 8, 10
- Methionine Metabolism: 7, 6
- Fatty acid synthesis: 7, 9
- Citric Acid Cycle: 6, 12
- Histidine metabolism: 6, 6
- Fatty Acid Degradation: 5, 9
- Alternate Carbon Metabolism: 5, 4
- Pentose phosphate pathway: 5, 4
- Alanine and Aspartate Metabolism: 4, 6
- Glycine and Serine Metabolism: 4, 4
- Nucleotides and nucleic acids: 4, 6
- Membrane bioenergetics: 3, 10
- Anaplerotic Reactions: 3, 3
- Valine, leucine and isoleucine degradation: 3, 4
- Pyruvate metabolism: 2, 2
- Coenzymes and prosthetic groups: 2, 2
- Biomass and maintenance functions: 2, 0
- Oxidative Phosphorylation: 2, 12
- Nucleotide Metabolism: 2, 2
- Purine metabolism: 2, 2
- Terpenoid backbone biosynthesis: 2, 0
- Teichoic acid biosynthesis: 2, 3
- Glutamate metabolism: 2, 3
- Glyoxylate and dicarboxylate metabolism: 2, 4
- Ubiquinone and other terpenoid-quinone biosynthesis: 1, 1
- Methane metabolism: 1, 4
- Fructose and mannose metabolism: 1, 2
- Carbohydrate Metabolism: 1, 1
- Sulfur metabolism: 1, 1
- Alternate Carbon, Butanediol Metabolism: 1, 7
- Purine metabolism (De novo): 1, 2
- Glycerolipid metabolism: 1, 2
- ROS Detoxification: 1, 3
- Cholesterol metabolism: 1, 0
- Folate biosynthesis: 1, 1
- Butanoate metabolism: 1, 0
- Glycerophospholipid metabolism: 1, 1
- Pyrimidine metabolism: 1, 1
- Nucleotides: 1, 1
- Carbohydrates and related molecules: 1, 3
- Phosphate and sulfur: 1, 2
- Aminosugars metabolism: 1, 2

Biomass reaction B subtilis biomass  demand: 0.000367 10-Formyltetrahydrofolate + 0.266902 L-Alanine + 0.00467 AMP + 0.193021 L-Arginine + 0.147987 L-Asparagine + 0.148014 L-Aspartate + 105.053 ATP + 0.003205 Calcium + 5e-06 Cardiolipin B subtilis + 0.000251 CDP + 0.001042 CMP + 0.038902 CTP + 0.05699 L-Cysteine + 0.00011 Diglucosyl 1 2 diacylglycerol + 0.022982 DATP + 0.01738 DCTP + 0.017398 DGTP + 0.022899 DTTP + 0.00345 Iron (Fe3+) + 0.00018 GDP + 0.260335 L-Glutamine + 0.260378 L-Glutamate + 0.408288 Glycine + 0.000503 GMP + 0.003624 Glycerol teichoic acid n45 unlinked unsubstituted + 0.002347 Glycerol teichoic acid n45 unlinked D ala substituted + 0.001819 Glycerol teichoic acid n45 unlinked glucose substituted + 0.062667 GTP + 105 H2O + 0.081739 L-Histidine + 0.269905 L-Isoleucine + 0.706312 Potassium + 0.346445 L-Leucine + 7e-06 Lipoteichoic acid n24 linked glucose substituted + 6e-06 Lipoteichoic acid n24 linked N acetyl D glucosamine + 1.8e-05 Lipoteichoic acid n24 linked D alanine substituted + 1.5e-05 Lipoteichoic acid n24 linked unsubstituted + 0.323093 L-Lysine + 2.2e-05 Lysylphophatidylglycerol + 8.6e-05 Monoglucosyl 1 2 diacylglycerol + 0.113326 L-Methionine + 0.101714 Magnesium + 0.000266 Menaquinol 7 + 0.016164 Nicotinamide adenine dinucleotide + 0.000934 Nicotinamide adenine dinucleotide phosphate + 0.000216 Nicotinamide adenine dinucleotide phosphate - reduced + 0.101817 Peptidoglycan subunit of Bacillus subtilis + 0.000176 Phosphatidylglycerol B subtils + 0.175939 L-Phenylalanine + 0.000918 Diphosphate + 0.160642 L-Proline + 0.00056 Phosphatidylethanolamine B subtilis + 0.216213 L-Serine + 6.6e-05 Triglucosyl 1 2 diacylglycerol + 0.003112 Minor teichoic acid acetylgalactosamine glucose phosphate n30 + 0.186317 L-Threonine + 0.054336 L-Tryptophan + 0.110824 L-Tyrosine + 0.041501 UTP + 0.306734 L-Valine => 104.997 ADP + 105 H+ + 104.986 Phosphate